Beta oxidation of unsaturated fatty acids (n-9) (mitochondrial) in Homo sapiens
Subsystem of ecModel_batch (SysBioChalmers/EnzymeConstrained_humanModels), a genome-scale metabolic model of Homo sapiens. It holds 22 reactions and 13 genes.
The model file names no subsystems; reactions are grouped by the subsystem or pathway that their identifiers have in BiGG, VMH, KEGG or MetaCyc, so a group may be only a fragment of its pathway.

1. (arm)
   (13Z)-docosenoyl-CoA + FAD -> pmet_HMR_3218  (mitochondria)
   Genes: ACADVL or ACADL or ACADM or ACAD9

2. (arm)
   H2O + trans,cis-2,13-docosadienoyl-CoA -> pmet_HMR_3219  (mitochondria)
   Genes: HADHA or ECHS1

3. (arm)
   3(S)-hydroxy-13-cis-docosenoyl-CoA + NAD+ -> pmet_HMR_3220  (mitochondria)
   Genes: HSD17B10 or HADHA or HADH

4. (arm)
   3-oxo-13cis-docosenoyl-CoA + CoA -> pmet_HMR_3221  (mitochondria)
   Genes: HADHA or HADHB or ACAA2

5. (arm)
   (11Z)-eicosenoyl-CoA + FAD -> pmet_HMR_3222  (mitochondria)
   Genes: ACADVL or ACADL or ACADM or ACAD9

6. (arm)
   H2O + trans,cis-2,11-eicosadienoyl-CoA -> pmet_HMR_3223  (mitochondria)
   Genes: HADHA or ECHS1

7. (arm)
   3(S)-hydroxy-11-cis-eicosenoyl-CoA + NAD+ -> pmet_HMR_3224  (mitochondria)
   Genes: HSD17B10 or HADHA or HADH

8. (arm)
   3-oxo-11-cis-eicosenoyl-CoA + CoA -> pmet_HMR_3225  (mitochondria)
   Genes: HADHA or HADHB or ACAA2

9. (arm)
   FAD + oleoyl-CoA -> pmet_HMR_3226  (mitochondria)
   Genes: ACADVL or ACADL or ACADM or ACAD9

10. (arm)
   H2O + trans,cis-octadeca-2,9-dienoyl-CoA -> pmet_HMR_3227  (mitochondria)
   Genes: HADHA or ECHS1

11. (arm)
   (S)-3-hydroxyoleyleoyl-CoA + NAD+ -> pmet_HMR_3228  (mitochondria)
   Genes: HSD17B10 or HADHA or HADH

12. (arm)
   3-oxooleoyl-CoA + CoA -> pmet_HMR_3229  (mitochondria)
   Genes: HADHA or HADHB or ACAA2

13. (arm)
   7-hexadecenoyl-CoA + FAD -> pmet_HMR_3230  (mitochondria)
   Genes: ACADVL or ACADL or ACADM or ACAD9

14. (arm)
   H2O + trans,cis-hexadeca-2,7-dienoyl-CoA -> pmet_HMR_3231  (mitochondria)
   Genes: HADHA or ECHS1

15. (arm)
   (S)-3-hydroxy-7-hexadecenoyl-CoA + NAD+ -> pmet_HMR_3232  (mitochondria)
   Genes: HSD17B10 or HADHA or HADH

16. (arm)
   3-oxo-7-hexadecenoyl-CoA + CoA -> pmet_HMR_3233  (mitochondria)
   Genes: HADHA or HADHB or ACAA2

17. (arm)
   5-tetradecenoyl-CoA + FAD -> pmet_HMR_3234  (mitochondria)
   Genes: ACADVL or ACADL or ACADM or ACAD9

18. (arm)
   H2O + trans,cis-myristo-2,5-dienoyl-CoA -> pmet_HMR_3235  (mitochondria)
   Genes: HADHA or ECHS1

19. (arm)
   cis-(3S)-hydroxytetradec-5-enoyl-CoA + NAD+ -> pmet_HMR_3236  (mitochondria)
   Genes: HSD17B10 or HADHA or HADH

20. (arm)
   3-oxomyrist-5-enoyl-CoA + CoA -> pmet_HMR_3237  (mitochondria)
   Genes: HADHA or HADHB or ACAA2

21. (arm)
   (2E)-dodecenoyl-CoA -> pmet_HMR_3239  (mitochondria)
   Genes: ECH1 or ECI1 or ECI2

22. (reversible) (arm)
   (3Z)-dodecenoyl-CoA -> pmet_HMR_3239_REV  (mitochondria)
   Genes: ECH1 or ECI1 or ECI2